One subsystem of CL_bin_14_pep (JianfengLiu1/Biohydrogen_GEMs_iMeta), a genome-scale metabolic model of an organism or community that the file does not name: 14 reactions and 11 genes.
The model file names no subsystems; reactions are grouped by the subsystem or pathway that their identifiers have in BiGG, VMH, KEGG or MetaCyc, so a group may be only a fragment of its pathway.

1. Adenylosuccinate synthase, EC 6.3.4.4
   L-Aspartate + GTP + IMP -> N6-(1,2-Dicarboxyethyl)-AMP + GDP + 2 H+ + Phosphate  (cytosol)
   Genes: CL_bin_14_GM000530

2. Adenylsuccinate lyase, EC 4.3.2.2
   N6-(1,2-Dicarboxyethyl)-AMP <-> AMP + Fumarate  (cytosol)
   Genes: CL_bin_14_GM001489

3. Adenylosuccinate lyase, EC 4.3.2.2
   (S)-2-[5-Amino-1-(5-phospho-D-ribosyl)imidazole-4-carboxamido]succinate <-> 5-Amino-1-(5-Phospho-D-ribosyl)imidazole-4-carboxamide + Fumarate  (cytosol)
   Genes: CL_bin_14_GM001489

4. Phosphoribosylaminoimidazolecarboxamide formyltransferase, EC 2.1.2.3
   10-Formyltetrahydrofolate + 5-Amino-1-(5-Phospho-D-ribosyl)imidazole-4-carboxamide <-> 5-Formamido-1-(5-phospho-D-ribosyl)imidazole-4-carboxamide + 5,6,7,8-Tetrahydrofolate  (cytosol)
   Genes: CL_bin_14_GM001156

5. IMP cyclohydrolase, EC 2.1.2.3, 3.5.4.10
   H2O + IMP <-> 5-Formamido-1-(5-phospho-D-ribosyl)imidazole-4-carboxamide  (cytosol)
   Genes: CL_bin_14_GM001156

6. CTP synthase (glutamine), EC 6.3.4.2
   ATP + L-Glutamine + H2O + UTP -> ADP + CTP + L-Glutamate + 2 H+ + Phosphate  (cytosol)
   Genes: CL_bin_14_GM001228 or CL_bin_14_GM001384

7. Glutamine phosphoribosyldiphosphate amidotransferase, EC 2.4.2.14
   L-Glutamine + H2O + 5-Phospho-alpha-D-ribose 1-diphosphate -> L-Glutamate + Diphosphate + 5-Phospho-beta-D-ribosylamine  (cytosol)
   Genes: CL_bin_14_GM001491

8. Phosphoribosylglycinamide synthase, EC 6.3.4.13
   ATP + Glycine + 5-Phospho-beta-D-ribosylamine <-> ADP + N1-(5-Phospho-D-ribosyl)glycinamide + H+ + Phosphate  (cytosol)
   Genes: CL_bin_14_GM001155

9. GAR transformylase-T, EC 2.1.2.-
   ATP + Formate + N1-(5-Phospho-D-ribosyl)glycinamide -> ADP + N2-Formyl-N1-(5-phospho-D-ribosyl)glycinamide + H+ + Phosphate  (cytosol)

10. IMP dehydrogenase, EC 1.1.1.205
   H2O + IMP + NAD+ -> H+ + NADH + Xanthosine 5'-phosphate  (cytosol)
   Genes: CL_bin_14_GM001745

11. GMP synthase, EC 6.3.5.2
   ATP + Ammonium + Xanthosine 5'-phosphate -> AMP + GMP + 2 H+ + Diphosphate  (cytosol)
   Genes: CL_bin_14_GM001600

12. Guanylate kinase  GMPdATP, EC 2.7.4.8
   DATP + GMP <-> DADP + GDP  (cytosol)
   Genes: CL_bin_14_GM000946

13. GMP synthase, EC 6.3.5.2
   ATP + L-Glutamine + H2O + Xanthosine 5'-phosphate -> AMP + L-Glutamate + GMP + 2 H+ + Diphosphate  (cytosol)
   Genes: CL_bin_14_GM001600

14. Phosphoribosylaminoimidazolesuccinocarboxamide synthase, EC 6.3.2.6
   5-amino-1-(5-phospho-D-ribosyl)imidazole-4-carboxylate + L-Aspartate + ATP -> (S)-2-[5-Amino-1-(5-phospho-D-ribosyl)imidazole-4-carboxamido]succinate + ADP + H+ + Phosphate  (cytosol)
   Genes: CL_bin_14_GM001248

Genes: CL_bin_14_GM001489, CL_bin_14_GM000530, CL_bin_14_GM001156, CL_bin_14_GM001228, CL_bin_14_GM001384, CL_bin_14_GM000946, CL_bin_14_GM001491, CL_bin_14_GM001600, CL_bin_14_GM001745, CL_bin_14_GM001155, CL_bin_14_GM001248

Subsystem: Purine and Pyrimidine Biosynthesis